One subsystem of Path2Models BMID000000141669, a genome-scale metabolic model of Geobacillus thermoglucosidasius (strain C56-YS93): 11 reactions and 12 genes.
The model assigns no subsystems; reactions are grouped by the KEGG pathway of their KEGG reaction, so a group may be only a fragment of its pathway. Arrows are two-way because the pipeline did not curate directions.

reaction | equation | compartment | EC | gene rule | PMID
(S)-3-Hydroxybutanoyl-CoA hydro-lyase | H2O + crotonoyl-CoA(4-) <-> (S)-3-hydroxybutanoyl-CoA(4-) | intracellular | 4.2.1.-, 4.2.1.116, 4.2.1.17, 4.2.1.55 | Geoth_0949 or Geoth_1581 or MetaCyc_GHH3_1627_MONOMER or MetaCyc_GHH3_1628_MONOMER or MetaCyc_GHH3_2336_MONOMER or MetaCyc_GHH3_2858_MONOMER | -
R07833 | CoA + 3-hydroxy-5- oxohexanoyl-CoA <-> acetyl-CoA(4-) + (S)-3-hydroxybutanoyl-CoA(4-) | intracellular | 2.3.1.- | - | -
3-hydroxy-5-oxohexanoyl-CoA:acetate CoA-transferase | acetate + 3-hydroxy-5- oxohexanoyl-CoA <-> acetyl-CoA(4-) + 3-hydroxy-5-oxohexanoate | intracellular | 2.8.3.-, 2.8.3.8 | - | -
R07831 | H2O + Dihydrophloroglucinol <-> H(+) + 3-hydroxy-5-oxohexanoate | intracellular | 3.7.1.- | - | -
4-Nitrophenyl phosphate phosphohydrolase | H2O + 4-nitrophenyl phosphate <-> H(+) + 4-nitrophenolate + phosphate | intracellular | 3.1.3.1, 3.1.3.2, 3.1.3.41 | Geoth_2316 or MetaCyc_GHH3_612_MONOMER | -
Benzoyl phosphate phosphohydrolase | H2O + Benzoyl phosphate <-> 2 H(+) + benzoate + phosphate | intracellular | 3.6.1.7 | Geoth_3463 | -
Nitrile aminohydrolase | 2 H2O + benzonitrile <-> NH4(+) + benzoate | intracellular | 3.5.5.1, 3.5.5.5, 3.5.5.7 | Geoth_2087 | -
Benzaldehyde:NAD+ oxidoreductase | H2O + benzaldehyde + NAD(+) <-> 2 H(+) + NADH(2-) + benzoate | intracellular | 1.17.1.4, 1.2.1.21, 1.2.1.24, 1.2.1.28, 1.2.1.29, 1.2.1.3, 1.2.1.36, 1.2.1.39, 1.2.1.5, 1.2.1.64, 1.5.1.12 | MetaCyc_GHH3_3022_MONOMER | -
Gallate carboxy-lyase | H(+) + gallate <-> CO(2) + pyrogallol | intracellular | 4.1.1.59 | - | -
1,2,3,5-Tetrahydroxybenzene:1,2,3-trihydroxybenzene hydroxytransferase | pyrogallol + 1,2,3,5-tetrahydroxybenzene <-> phloroglucinol + 1,2,3,5-tetrahydroxybenzene | intracellular | 1.97.1.2 | MetaCyc_GHH3_4027_MONOMER | -
dihydrophloroglucinol:NADP+ oxidoreductase | H(+) + phloroglucinol + NADPH <-> Dihydrophloroglucinol + NADP(+) | intracellular | 1.3.1.57 | - | -

Subsystem: Aminobenzoate degradation